Nicotinate and nicotinamide metabolism in Phocaeicola plebeius DSM 17135
Subsystem of . (ModelSEED/MicrobiomeNotebooks), a genome-scale metabolic model of Phocaeicola plebeius DSM 17135. It holds 16 reactions and 16 genes.
The model file names no subsystems; reactions are grouped by the subsystem or pathway that their identifiers have in BiGG, VMH, KEGG or MetaCyc, so a group may be only a fragment of its pathway.

1. NAD+ phosphohydrolase (rxn00076_c0), EC 3.6.1.22, 3.6.1.9
   H2O + NAD -> AMP + 2 H+ + Nicotinamide ribonucleotide  (cytosol)
   Genes: CDLIDF_09150

2. Nicotinamide ribonucleotide phosphohydrolase (rxn01670_c0), EC 3.1.3.5
   H2O + Nicotinamide ribonucleotide -> Phosphate + N-Ribosylnicotinamide  (cytosol)
   Genes: CDLIDF_07935 or CDLIDF_07940 or CDLIDF_09160 or CDLIDF_01255

3. N-Ribosylnicotinamide:orthophosphate ribosyltransferase (rxn01646_c0), EC 2.4.2.1
   Phosphate + N-Ribosylnicotinamide <-> H+ + Nicotinamide + Ribose 1-phosphate  (cytosol)
   Genes: CDLIDF_04220 or CDLIDF_13775

4. Nicotinate D-ribonucleoside:orthophosphate ribosyltransferase (rxn01647_c0), EC 2.4.2.1
   Phosphate + Nicotinate D-ribonucleoside <-> H+ + Niacin + Ribose 1-phosphate  (cytosol)
   Genes: CDLIDF_04220 or CDLIDF_13775

5. nicotinic acid mononucleotide pyrophosphorylase (rxn08981_c0), EC 2.4.2.11, 6.3.4.21
   H2O + ATP + PRPP + Niacin -> ADP + Phosphate + PPi + H+ + Nicotinate ribonucleotide  (cytosol)
   Genes: CDLIDF_00945

6. Nicotinate D-ribonucleotide phosphohydrolase (rxn02400_c0), EC 3.1.3.5
   H2O + Nicotinate ribonucleotide -> Phosphate + Nicotinate D-ribonucleoside  (cytosol)
   Genes: CDLIDF_07935 or CDLIDF_07940 or CDLIDF_09160 or CDLIDF_01255 or CDLIDF_04925

7. Nicotinamide-D-ribonucleotide amidohydrolase (rxn01669_c0), EC 3.5.1.42
   H2O + Nicotinamide ribonucleotide <-> NH3 + Nicotinate ribonucleotide  (cytosol)
   Genes: CDLIDF_14520

8. ATP:nicotinamide-nucleotide adenylyltransferase (rxn02155_c0), EC 2.7.7.1, 2.7.7.18
   ATP + Nicotinate ribonucleotide <-> PPi + Deamido-NAD  (cytosol)
   Genes: CDLIDF_02795

9. Deamido-NAD+:L-glutamine amido-ligase (AMP-forming) (rxn00190_c0), EC 6.3.5.1
   H2O + ATP + L-Glutamine + Deamido-NAD -> NAD + PPi + AMP + L-Glutamate + 2 H+  (cytosol)
   Genes: CDLIDF_10320

10. deamido-NAD+:ammonia ligase (AMP-forming) (rxn00138_c0), EC 6.3.1.5, 6.3.5.1
   ATP + NH3 + Deamido-NAD -> NAD + PPi + AMP + 2 H+  (cytosol)
   Genes: CDLIDF_10320

11. Nicotinate D-ribonucleotide:diphosphate phosphoribosyltransferase (rxn01265_c0), EC 2.4.2.11
   PPi + Nicotinate ribonucleotide <-> PRPP + Niacin  (cytosol)
   Genes: CDLIDF_00945

12. Nicotinate-nucleotide:pyrophosphate phosphoribosyltransferase (carboxylating) (rxn02402_c0), EC 2.4.2.19
   H+ + PRPP + Quinolinate -> CO2 + PPi + Nicotinate ribonucleotide  (cytosol)
   Genes: CDLIDF_16295

13. ATP:nicotinamide-nucleotide adenylyltransferase (rxn00105_c0), EC 2.7.7.1, 2.7.7.18
   ATP + Nicotinamide ribonucleotide -> NAD + PPi  (cytosol)
   Genes: CDLIDF_02795

14. ATP:NAD+ 2'-phosphotransferase (rxn00077_c0), EC 2.7.1.23
   ATP + NAD <-> NADP + ADP + H+  (cytosol)
   Genes: CDLIDF_02860

15. L-aspartate:oxygen oxidoreductase (rxn00338_c0), EC 1.4.3.16
   O2 + L-Aspartate -> H2O2 + H+ + Iminoaspartate  (cytosol)
   Genes: CDLIDF_04830

16. glycerone phosphate:iminosuccinate alkyltransferase (cyclizing) (rxn02988_c0), EC 2.5.1.72
   Glycerone-phosphate + Iminoaspartate -> 2 H2O + Phosphate + Quinolinate  (cytosol)
   Genes: CDLIDF_04890

Genes: CDLIDF_04890, CDLIDF_07935, CDLIDF_07940, CDLIDF_09160, CDLIDF_01255, CDLIDF_04925, CDLIDF_10320, CDLIDF_14520, CDLIDF_16295, CDLIDF_02795, CDLIDF_04220, CDLIDF_13775, CDLIDF_00945, CDLIDF_09150, CDLIDF_02860, CDLIDF_04830